A KEGG organism pathway
Organism: Sphingopyxis alaskensis (Prokaryotes > Bacteria > Alphaproteobacteria > Sphingopyxis) (part 1 of 2)
The steps and any description are KEGG's general ones. This genome's genes are matched to them by orthology.

[Reaction sequence 1]
(1) Pyruvate <=> (S)-2-Acetolactate. (S)-2-Acetolactate + CO2 <=> 2 Pyruvate (R00226, EC 2.2.1.6). Catalysed by acetolactate synthase I/II/III large subunit: Sala_0639, Sala_1470; acetolactate synthase I/III small subunit: Sala_1471.
(2) (S)-2-Acetolactate <=> 3-Hydroxy-3-methyl-2-oxobutanoic acid (R05071, EC 1.1.1.86). Catalysed by ketol-acid reductoisomerase: Sala_1472.
(3) 3-Hydroxy-3-methyl-2-oxobutanoic acid <=> (R)-2,3-Dihydroxy-3-methylbutanoate. (R)-2,3-Dihydroxy-3-methylbutanoate + NADP+ <=> 3-Hydroxy-3-methyl-2-oxobutanoic acid + NADPH + H+ (R04440, EC 1.1.1.86). Catalysed by ketol-acid reductoisomerase: Sala_1472.
  Alternative to steps 2-3: (S)-2-Acetolactate => (R)-2,3-Dihydroxy-3-methylbutanoate. (R)-2,3-Dihydroxy-3-methylbutanoate + NADP+ <=> (S)-2-Acetolactate + NADPH + H+ (R04439, EC 1.1.1.86). Catalysed by ketol-acid reductoisomerase: Sala_1472.
(4) (R)-2,3-Dihydroxy-3-methylbutanoate <=> 3-Methyl-2-oxobutanoic acid. (R)-2,3-Dihydroxy-3-methylbutanoate <=> 3-Methyl-2-oxobutanoic acid + H2O (R04441, EC 4.2.1.9). Catalysed by dihydroxy-acid dehydratase: Sala_1189.
(5) 3-Methyl-2-oxobutanoic acid <=> L-Valine. L-Valine + 2-Oxoglutarate <=> 3-Methyl-2-oxobutanoic acid + L-Glutamate (R01214, EC 2.6.1.42). Catalysed by branched-chain amino acid aminotransferase: Sala_0047.
(6) New starting compound: 2-Oxobutanoate <=> (S)-2-Aceto-2-hydroxybutanoate. Pyruvate + 2-Oxobutanoate <=> (S)-2-Aceto-2-hydroxybutanoate + CO2 (R08648, EC 2.2.1.6). Catalysed by acetolactate synthase I/II/III large subunit: Sala_0639, Sala_1470; acetolactate synthase I/III small subunit: Sala_1471.
(7) (S)-2-Aceto-2-hydroxybutanoate <=> (R)-3-Hydroxy-3-methyl-2-oxopentanoate (R05069, EC 1.1.1.86). Catalysed by ketol-acid reductoisomerase: Sala_1472.
(8) (R)-3-Hydroxy-3-methyl-2-oxopentanoate <=> (R)-2,3-Dihydroxy-3-methylpentanoate. (R)-2,3-Dihydroxy-3-methylpentanoate + NADP+ <=> (R)-3-Hydroxy-3-methyl-2-oxopentanoate + NADPH + H+ (R05068, EC 1.1.1.86). Catalysed by ketol-acid reductoisomerase: Sala_1472.
(9) (R)-2,3-Dihydroxy-3-methylpentanoate <=> (S)-3-Methyl-2-oxopentanoic acid. (R)-2,3-Dihydroxy-3-methylpentanoate <=> (S)-3-Methyl-2-oxopentanoic acid + H2O (R05070, EC 4.2.1.9). Catalysed by dihydroxy-acid dehydratase: Sala_1189.
(10) (S)-3-Methyl-2-oxopentanoic acid <=> L-Isoleucine. L-Isoleucine + 2-Oxoglutarate <=> (S)-3-Methyl-2-oxopentanoic acid + L-Glutamate (R02199, EC 2.6.1.42). Catalysed by branched-chain amino acid aminotransferase: Sala_0047.

[Reaction sequence 2]
(1) 5-Phospho-alpha-D-ribose 1-diphosphate <=> 1-(5-Phospho-D-ribosyl)-ATP. 1-(5-Phospho-D-ribosyl)-ATP + Diphosphate <=> ATP + 5-Phospho-alpha-D-ribose 1-diphosphate (R01071, EC 2.4.2.17). Catalysed by ATP phosphoribosyltransferase: Sala_2027; ATP phosphoribosyltransferase regulatory subunit: Sala_0615.
(2) 1-(5-Phospho-D-ribosyl)-ATP <=> Phosphoribosyl-AMP. 1-(5-Phospho-D-ribosyl)-ATP + H2O <=> Phosphoribosyl-AMP + Diphosphate (R04035, EC 3.6.1.31). Catalysed by phosphoribosyl-ATP pyrophosphohydrolase: Sala_2380.
(3) Phosphoribosyl-AMP <=> 5-(5-Phospho-D-ribosylaminoformimino)-1-(5-phosphoribosyl)-imidazole-4-carboxamide. Phosphoribosyl-AMP + H2O <=> 5-(5-Phospho-D-ribosylaminoformimino)-1-(5-phosphoribosyl)-imidazole-4-carboxamide (R04037, EC 3.5.4.19). Catalysed by phosphoribosyl-AMP cyclohydrolase: Sala_1540.
(4) 5-(5-Phospho-D-ribosylaminoformimino)-1-(5-phosphoribosyl)-imidazole-4-carboxamide <=> N-(5'-Phospho-D-1'-ribulosylformimino)-5-amino-1-(5''-phospho-D-ribosyl)-4-imidazolecarboxamide (R04640, EC 5.3.1.16). Catalysed by phosphoribosylformimino-5-aminoimidazole carboxamide ribotide isomerase: Sala_3147.
(5) N-(5'-Phospho-D-1'-ribulosylformimino)-5-amino-1-(5''-phospho-D-ribosyl)-4-imidazolecarboxamide <=> D-erythro-1-(Imidazol-4-yl)glycerol 3-phosphate. N-(5'-Phospho-D-1'-ribulosylformimino)-5-amino-1-(5''-phospho-D-ribosyl)-4-imidazolecarboxamide + L-Glutamine <=> D-erythro-1-(Imidazol-4-yl)glycerol 3-phosphate + 1-(5'-Phosphoribosyl)-5-amino-4-imidazolecarboxamide + L-Glutamate (R04558, EC 4.3.2.10). Catalysed by imidazole glycerol-phosphate synthase subunit HisF: Sala_3146; imidazole glycerol-phosphate synthase subunit HisH: Sala_3148.
(6) D-erythro-1-(Imidazol-4-yl)glycerol 3-phosphate <=> 3-(Imidazol-4-yl)-2-oxopropyl phosphate. D-erythro-1-(Imidazol-4-yl)glycerol 3-phosphate <=> 3-(Imidazol-4-yl)-2-oxopropyl phosphate + H2O (R03457, EC 4.2.1.19). Catalysed by imidazoleglycerol-phosphate dehydratase: Sala_3149.
(7) 3-(Imidazol-4-yl)-2-oxopropyl phosphate <=> L-Histidinol phosphate. L-Histidinol phosphate + 2-Oxoglutarate <=> 3-(Imidazol-4-yl)-2-oxopropyl phosphate + L-Glutamate (R03243, EC 2.6.1.9). Catalysed by histidinol-phosphate aminotransferase: Sala_2887.
(8) L-Histidinol phosphate <=> L-Histidinol. L-Histidinol phosphate + H2O <=> L-Histidinol + Orthophosphate (R03013, EC 3.1.3.15). Catalysed by histidinol-phosphatase: Sala_2941.
(9) L-Histidinol <=> L-Histidinal. L-Histidinol + NAD+ <=> L-Histidinal + NADH + H+ (R03012, EC 1.1.1.23). Catalysed by histidinol dehydrogenase: Sala_2026.
(10) L-Histidinal <=> L-Histidine. L-Histidinal + H2O + NAD+ <=> L-Histidine + NADH + H+ (R01163, EC 1.1.1.23). Catalysed by histidinol dehydrogenase: Sala_2026.

[Reaction sequence 3]
(1) Phosphoenolpyruvate + D-Erythrose 4-phosphate <=> 2-Dehydro-3-deoxy-D-arabino-heptonate 7-phosphate. Phosphoenolpyruvate + D-Erythrose 4-phosphate + H2O <=> 2-Dehydro-3-deoxy-D-arabino-heptonate 7-phosphate + Orthophosphate (R01826, EC 2.5.1.54). Catalysed by 3-deoxy-7-phosphoheptulonate synthase: Sala_2212.
(2) 2-Dehydro-3-deoxy-D-arabino-heptonate 7-phosphate <=> 3-Dehydroquinate. 2-Dehydro-3-deoxy-D-arabino-heptonate 7-phosphate <=> 3-Dehydroquinate + Orthophosphate (R03083, EC 4.2.3.4). Catalysed by 3-dehydroquinate synthase: Sala_1800.
(3) 3-Dehydroquinate <=> 3-Dehydroshikimate. 3-Dehydroquinate <=> 3-Dehydroshikimate + H2O (R03084, EC 4.2.1.10). Catalysed by 3-dehydroquinate dehydratase II: Sala_1437.
(4) 3-Dehydroshikimate <=> Shikimate. Shikimate + NADP+ <=> 3-Dehydroshikimate + NADPH + H+ (R02413, EC 1.1.1.25). Catalysed by shikimate dehydrogenase: Sala_2840.
(5) Shikimate <=> Shikimate 3-phosphate. ATP + Shikimate <=> ADP + Shikimate 3-phosphate (R02412, EC 2.7.1.71). Catalysed by shikimate kinase: Sala_1799.
(6) Shikimate 3-phosphate <=> 5-O-(1-Carboxyvinyl)-3-phosphoshikimate. Phosphoenolpyruvate + Shikimate 3-phosphate <=> Orthophosphate + 5-O-(1-Carboxyvinyl)-3-phosphoshikimate (R03460, EC 2.5.1.19). Catalysed by 3-phosphoshikimate 1-carboxyvinyltransferase: Sala_1493.
(7) 5-O-(1-Carboxyvinyl)-3-phosphoshikimate <=> Chorismate. 5-O-(1-Carboxyvinyl)-3-phosphoshikimate <=> Chorismate + Orthophosphate (R01714, EC 4.2.3.5). Catalysed by chorismate synthase: Sala_0659.

[Reaction sequence 4]
(1) Chorismate <=> Anthranilate. Chorismate + Ammonia <=> Anthranilate + Pyruvate + H2O (R00985, EC 4.1.3.27). Catalysed by anthranilate synthase component I: Sala_1174; anthranilate synthase component II: Sala_0837. Alternatively: Chorismate + L-Glutamine <=> Anthranilate + Pyruvate + L-Glutamate (R00986, EC 4.1.3.27). Catalysed by anthranilate synthase component I: Sala_1174; anthranilate synthase component II: Sala_0837.
(2) Anthranilate <=> N-(5-Phospho-D-ribosyl)anthranilate. N-(5-Phospho-D-ribosyl)anthranilate + Diphosphate <=> Anthranilate + 5-Phospho-alpha-D-ribose 1-diphosphate (R01073, EC 2.4.2.18). Catalysed by anthranilate phosphoribosyltransferase: Sala_0836.
(3) N-(5-Phospho-D-ribosyl)anthranilate <=> 1-(2-Carboxyphenylamino)-1-deoxy-D-ribulose 5-phosphate (R03509, EC 5.3.1.24). Catalysed by phosphoribosylanthranilate isomerase: Sala_1065.
(4) 1-(2-Carboxyphenylamino)-1-deoxy-D-ribulose 5-phosphate <=> Indoleglycerol phosphate. 1-(2-Carboxyphenylamino)-1-deoxy-D-ribulose 5-phosphate <=> Indoleglycerol phosphate + CO2 + H2O (R03508, EC 4.1.1.48). Catalysed by indole-3-glycerol phosphate synthase: Sala_0835.
(5) Indoleglycerol phosphate <=> L-Tryptophan. L-Serine + Indoleglycerol phosphate <=> L-Tryptophan + D-Glyceraldehyde 3-phosphate + H2O (R02722, EC 4.2.1.20). Catalysed by tryptophan synthase alpha chain: Sala_1063; tryptophan synthase beta chain: Sala_1064.

[Reaction sequence 5]
(1) Acetyl-CoA + Oxaloacetate <=> Citrate. Citrate + CoA <=> Acetyl-CoA + H2O + Oxaloacetate (R00351, EC 2.3.3.1). Catalysed by citrate synthase: Sala_0829.
(2) Citrate <=> cis-Aconitate. Citrate <=> cis-Aconitate + H2O (R01325, EC 4.2.1.3). Catalysed by aconitate hydratase: Sala_2096.
(3) cis-Aconitate <=> Isocitrate. Isocitrate <=> cis-Aconitate + H2O (R01900, EC 4.2.1.3). Catalysed by aconitate hydratase: Sala_2096.
(4) Isocitrate <=> Glyoxylate. Isocitrate <=> Succinate + Glyoxylate (R00479, EC 4.1.3.1). Catalysed by isocitrate/methylisocitrate lyase: Sala_0943.
(5) Acetyl-CoA + Glyoxylate <=> (S)-Malate. (S)-Malate + CoA <=> Acetyl-CoA + H2O + Glyoxylate (R00472, EC 2.3.3.9). Catalysed by malate synthase: Sala_1935.
(6) (S)-Malate <=> Oxaloacetate. (S)-Malate + NAD+ <=> Oxaloacetate + NADH + H+ (R00342, EC 1.1.1.37). Catalysed by malate dehydrogenase: Sala_2230.

[Reaction sequence 6]
(1) L-Aspartate <=> 4-Phospho-L-aspartate. ATP + L-Aspartate <=> ADP + 4-Phospho-L-aspartate (R00480, EC 2.7.2.4). Catalysed by aspartate kinase: Sala_2144, Sala_2953.
(2) 4-Phospho-L-aspartate <=> L-Aspartate 4-semialdehyde. L-Aspartate 4-semialdehyde + Orthophosphate + NADP+ <=> 4-Phospho-L-aspartate + NADPH + H+ (R02291, EC 1.2.1.11). Catalysed by aspartate-semialdehyde dehydrogenase: Sala_2718.
(3) L-Aspartate 4-semialdehyde <=> L-Homoserine. L-Homoserine + NAD+ <=> L-Aspartate 4-semialdehyde + NADH + H+ (R01773, EC 1.1.1.3). Catalysed by homoserine dehydrogenase: Sala_0810. Alternatively: L-Homoserine + NADP+ <=> L-Aspartate 4-semialdehyde + NADPH + H+ (R01775, EC 1.1.1.3). Catalysed by homoserine dehydrogenase: Sala_0810.
(4) L-Homoserine <=> O-Phospho-L-homoserine. ATP + L-Homoserine <=> ADP + O-Phospho-L-homoserine (R01771, EC 2.7.1.39). Catalysed by homoserine kinase type II: Sala_1135.
(5) O-Phospho-L-homoserine <=> L-Threonine. O-Phospho-L-homoserine + H2O <=> L-Threonine + Orthophosphate (R01466, EC 4.2.3.1). Catalysed by threonine synthase: Sala_1398.

[Reaction sequence 7 (genes listed for only part of it)]
(1) Geranylgeranyl diphosphate <=> Prephytoene diphosphate. 2 Geranylgeranyl diphosphate <=> Diphosphate + Prephytoene diphosphate (R02065, EC 2.5.1.32). Catalysed by 15-cis-phytoene synthase: Sala_3132.
(2) Prephytoene diphosphate <=> 15-cis-Phytoene. Prephytoene diphosphate <=> Diphosphate + 15-cis-Phytoene (R04218, EC 2.5.1.32). Catalysed by 15-cis-phytoene synthase: Sala_3132.
(3) 15-cis-Phytoene <=> 15,9'-dicis-Phytofluene. Reaction R09653. No gene is listed for this step.
(4) 15,9'-dicis-Phytofluene <=> 9,15,9'-tricis-zeta-Carotene. Reaction R09654. No gene is listed for this step.
(5) 9,15,9'-tricis-zeta-Carotene <=> 9,9'-dicis-zeta-Carotene. Reaction R09655. No gene is listed for this step.
(6) 9,9'-dicis-zeta-Carotene <=> 7,9,9'-tricis-Neurosporene. Reaction R09656. No gene is listed for this step.
(7) 7,9,9'-tricis-Neurosporene <=> 7,9,7',9'-tetracis-Lycopene. Reaction R09658. No gene is listed for this step.
(8) 7,9,7',9'-tetracis-Lycopene <=> Lycopene. Reaction R07512. No gene is listed for this step.
(9) From the product of step 2: 15-cis-Phytoene <=> all-trans-Phytofluene. 15-cis-Phytoene + Acceptor <=> all-trans-Phytofluene + Reduced acceptor (R09692, EC 1.3.99.28, 1.3.99.29, 1.3.99.31). Catalysed by phytoene desaturase: Sala_3134.
(10) all-trans-Phytofluene <=> all-trans-zeta-Carotene. all-trans-Phytofluene + Acceptor <=> all-trans-zeta-Carotene + Reduced acceptor (R04787, EC 1.3.99.28, 1.3.99.29, 1.3.99.31). Catalysed by phytoene desaturase: Sala_3134.
(11) all-trans-zeta-Carotene <=> all-trans-Neurosporene. all-trans-zeta-Carotene + Reduced acceptor + Oxygen <=> all-trans-Neurosporene + 2 H2O + Acceptor (R04798, EC 1.3.99.26, 1.3.99.28, 1.3.99.31). Catalysed by phytoene desaturase: Sala_3134.
(12) all-trans-Neurosporene <=> Lycopene. all-trans-Neurosporene + Reduced acceptor + Oxygen <=> Lycopene + Acceptor + 2 H2O (R04800, EC 1.3.99.26, 1.3.99.31). Catalysed by phytoene desaturase: Sala_3134.

[Reaction sequence 8]
(1) 3-Methyl-2-oxobutanoic acid + Acetyl-CoA <=> alpha-Isopropylmalate. alpha-Isopropylmalate + CoA <=> Acetyl-CoA + 3-Methyl-2-oxobutanoic acid + H2O (R01213, EC 2.3.3.13). Catalysed by 2-isopropylmalate synthase: Sala_0974.
(2) alpha-Isopropylmalate <=> (2R,3S)-3-Isopropylmalate. alpha-Isopropylmalate <=> 2-Isopropylmaleate + H2O (R03968, EC 4.2.1.33). Catalysed by 3-isopropylmalate/(R)-2-methylmalate dehydratase large subunit: Sala_2129; 3-isopropylmalate/(R)-2-methylmalate dehydratase small subunit: Sala_2131. Then: (2R,3S)-3-Isopropylmalate <=> 2-Isopropylmaleate + H2O (R04001, EC 4.2.1.33). Catalysed by 3-isopropylmalate/(R)-2-methylmalate dehydratase large subunit: Sala_2129; 3-isopropylmalate/(R)-2-methylmalate dehydratase small subunit: Sala_2131.
(3) (2R,3S)-3-Isopropylmalate => 4-Methyl-2-oxopentanoate. (2R,3S)-3-Isopropylmalate + NAD+ <=> (2S)-2-Isopropyl-3-oxosuccinate + NADH + H+ (R04426, EC 1.1.1.85). Catalysed by 3-isopropylmalate dehydrogenase: Sala_1085. Then: 4-Methyl-2-oxopentanoate + CO2 <=> (2S)-2-Isopropyl-3-oxosuccinate (R01652). Non-enzymatic.

[Reaction sequence 9]
(1) Lycopene <=> gamma-Carotene (R05341, EC 5.5.1.19). Catalysed by lycopene beta-cyclase: Sala_3135.
(2) gamma-Carotene <=> beta-Carotene (R03824, EC 5.5.1.19). Catalysed by lycopene beta-cyclase: Sala_3135.
(3) beta-Carotene <=> beta-Cryptoxanthin. beta-Carotene + 2 Reduced ferredoxin + H+ + Oxygen <=> beta-Cryptoxanthin + 2 Oxidized ferredoxin + H2O (R07558, EC 1.14.15.24). Catalysed by beta-carotene 3-hydroxylase: Sala_2128.
(4) beta-Cryptoxanthin <=> Zeaxanthin. beta-Cryptoxanthin + 2 Reduced ferredoxin + H+ + Oxygen <=> Zeaxanthin + 2 Oxidized ferredoxin + H2O (R07559, EC 1.14.15.24). Catalysed by beta-carotene 3-hydroxylase: Sala_2128.

[Reaction sequence 10]
(1) L-Serine <=> O-Acetyl-L-serine. L-Serine + Acetyl-CoA <=> O-Acetyl-L-serine + CoA (R00586, EC 2.3.1.30). Catalysed by serine O-acetyltransferase: Sala_0528.
(2) O-Acetyl-L-serine + Hydrogen sulfide <=> L-Cysteine. O-Acetyl-L-serine + Hydrogen sulfide <=> L-Cysteine + Acetate (R00897, EC 2.5.1.47). Catalysed by cysteine synthase: Sala_1045, Sala_1893.

[Reaction sequence 11 (genes listed for only part of it)]
(1) L-Glutamate <=> L-Glutamyl-tRNA(Glu). tRNA(Glu) + L-Glutamate + ATP <=> L-Glutamyl-tRNA(Glu) + Diphosphate + AMP (R05578, EC 6.1.1.17). Catalysed by glutamyl-tRNA synthetase: Sala_0830, Sala_2945.
(2) L-Glutamyl-tRNA(Glu) <=> (S)-4-Amino-5-oxopentanoate. Reaction R04109. No gene is listed for this step.
(3) (S)-4-Amino-5-oxopentanoate <=> 5-Aminolevulinate. 5-Aminolevulinate <=> (S)-4-Amino-5-oxopentanoate (R02272, EC 5.4.3.8). Catalysed by glutamate-1-semialdehyde 2,1-aminomutase: Sala_1119.
(4) 5-Aminolevulinate <=> Porphobilinogen. 2 5-Aminolevulinate <=> Porphobilinogen + 2 H2O (R00036, EC 4.2.1.24). Catalysed by porphobilinogen synthase: Sala_2737.
(5) Porphobilinogen <=> Hydroxymethylbilane. 4 Porphobilinogen + H2O <=> Hydroxymethylbilane + 4 Ammonia (R00084, EC 2.5.1.61). Catalysed by hydroxymethylbilane synthase: Sala_2876.
(6) Hydroxymethylbilane <=> Uroporphyrinogen III. Hydroxymethylbilane <=> Uroporphyrinogen III + H2O (R03165, EC 4.2.1.75). Catalysed by uroporphyrinogen-III synthase: Sala_2877.
(7) Uroporphyrinogen III <=> Coproporphyrinogen III. Uroporphyrinogen III <=> Coproporphyrinogen III + 4 CO2 (R03197, EC 4.1.1.37). Catalysed by uroporphyrinogen decarboxylase: Sala_2843.
(8) Coproporphyrinogen III <=> Protoporphyrinogen IX. Coproporphyrinogen III + Oxygen <=> Protoporphyrinogen IX + 2 CO2 + 2 H2O (R03220, EC 1.3.3.3). Catalysed by coproporphyrinogen III oxidase: Sala_1347. Alternatively: Coproporphyrinogen III + 2 S-Adenosyl-L-methionine <=> Protoporphyrinogen IX + 2 CO2 + 2 L-Methionine + 2 5'-Deoxyadenosine (R06895, EC 1.3.98.3). Catalysed by oxygen-independent coproporphyrinogen III oxidase: Sala_1668.
(9) Protoporphyrinogen IX => Protoporphyrin. Protoporphyrinogen IX + 3 Acceptor <=> Protoporphyrin + 3 Reduced acceptor (R12605, EC 1.3.99.-). Catalysed by protoporphyrinogen IX oxidase: Sala_2844.
(10) Protoporphyrin <=> Heme. Protoporphyrin + Fe2+ <=> Heme + 2 H+ (R00310, EC 4.98.1.1). Catalysed by protoporphyrin/coproporphyrin ferrochelatase: Sala_2253.

[Reaction sequence 12 (genes listed for only part of it)]
(1) GTP <=> 2,5-Diamino-6-(5-phospho-D-ribosylamino)pyrimidin-4(3H)-one. GTP + 4 H2O <=> Formate + 2,5-Diamino-6-(5-phospho-D-ribosylamino)pyrimidin-4(3H)-one + 2 Orthophosphate (R00425, EC 3.5.4.25). Catalysed by GTP cyclohydrolase II: Sala_2672; 3,4-dihydroxy 2-butanone 4-phosphate synthase / GTP cyclohydrolase II: Sala_2981.
(2) 2,5-Diamino-6-(5-phospho-D-ribosylamino)pyrimidin-4(3H)-one <=> 5-Amino-6-(5'-phosphoribosylamino)uracil. 2,5-Diamino-6-(5-phospho-D-ribosylamino)pyrimidin-4(3H)-one + H2O <=> 5-Amino-6-(5'-phosphoribosylamino)uracil + Ammonia (R03459, EC 3.5.4.26). Catalysed by diaminohydroxyphosphoribosylaminopyrimidine deaminase / 5-amino-6-(5-phosphoribosylamino)uracil reductase: Sala_2991.
(3) 5-Amino-6-(5'-phosphoribosylamino)uracil <=> 5-Amino-6-(5'-phospho-D-ribitylamino)uracil. 5-Amino-6-(5'-phospho-D-ribitylamino)uracil + NADP+ <=> 5-Amino-6-(5'-phosphoribosylamino)uracil + NADPH + H+ (R03458, EC 1.1.1.193). Catalysed by diaminohydroxyphosphoribosylaminopyrimidine deaminase / 5-amino-6-(5-phosphoribosylamino)uracil reductase: Sala_2991.
(4) 5-Amino-6-(5'-phospho-D-ribitylamino)uracil <=> 5-Amino-6-(1-D-ribitylamino)uracil. Reaction R07280. No gene is listed for this step.
(5) New starting compound: D-Ribulose 5-phosphate <=> L-3,4-Dihydroxybutan-2-one 4-phosphate. D-Ribulose 5-phosphate <=> L-3,4-Dihydroxybutan-2-one 4-phosphate + Formate (R07281, EC 4.1.99.12). Catalysed by 3,4-dihydroxy 2-butanone 4-phosphate synthase: Sala_1657; 3,4-dihydroxy 2-butanone 4-phosphate synthase / GTP cyclohydrolase II: Sala_2981.
(6) 5-Amino-6-(1-D-ribitylamino)uracil + L-3,4-Dihydroxybutan-2-one 4-phosphate <=> 6,7-Dimethyl-8-(D-ribityl)lumazine. 5-Amino-6-(1-D-ribitylamino)uracil + L-3,4-Dihydroxybutan-2-one 4-phosphate <=> 6,7-Dimethyl-8-(D-ribityl)lumazine + 2 H2O + Orthophosphate (R04457, EC 2.5.1.78). Catalysed by 6,7-dimethyl-8-ribityllumazine synthase: Sala_2982.
(7) 6,7-Dimethyl-8-(D-ribityl)lumazine <=> Riboflavin. 2 6,7-Dimethyl-8-(D-ribityl)lumazine <=> Riboflavin + 5-Amino-6-(1-D-ribitylamino)uracil (R00066, EC 2.5.1.9). Catalysed by riboflavin synthase: Sala_2990.
(8) Riboflavin <=> FMN. ATP + Riboflavin <=> ADP + FMN (R00549, EC 2.7.1.26). Catalysed by riboflavin kinase / FMN adenylyltransferase: Sala_2358.
(9) FMN <=> FAD. ATP + FMN <=> Diphosphate + FAD (R00161, EC 2.7.7.2). Catalysed by riboflavin kinase / FMN adenylyltransferase: Sala_2358.

[Reaction sequence 13 (genes listed for only part of it)]
(1) D-Glyceraldehyde 3-phosphate + Pyruvate <=> 1-Deoxy-D-xylulose 5-phosphate. Pyruvate + D-Glyceraldehyde 3-phosphate <=> 1-Deoxy-D-xylulose 5-phosphate + CO2 (R05636, EC 2.2.1.7). Catalysed by 1-deoxy-D-xylulose-5-phosphate synthase: Sala_2354.
(2) 1-Deoxy-D-xylulose 5-phosphate <=> 2-C-Methyl-D-erythritol 4-phosphate. 2-C-Methyl-D-erythritol 4-phosphate + NADP+ <=> 1-Deoxy-D-xylulose 5-phosphate + NADPH + H+ (R05688, EC 1.1.1.267). Catalysed by 1-deoxy-D-xylulose-5-phosphate reductoisomerase: Sala_1954.
(3) 2-C-Methyl-D-erythritol 4-phosphate <=> 4-(Cytidine 5'-diphospho)-2-C-methyl-D-erythritol. 2-C-Methyl-D-erythritol 4-phosphate + CTP <=> 4-(Cytidine 5'-diphospho)-2-C-methyl-D-erythritol + Diphosphate (R05633, EC 2.7.7.60). Catalysed by 2-C-methyl-D-erythritol 4-phosphate cytidylyltransferase / 2-C-methyl-D-erythritol 2,4-cyclodiphosphate synthase: Sala_1278.
(4) 4-(Cytidine 5'-diphospho)-2-C-methyl-D-erythritol <=> 2-Phospho-4-(cytidine 5'-diphospho)-2-C-methyl-D-erythritol. 4-(Cytidine 5'-diphospho)-2-C-methyl-D-erythritol + ATP <=> 2-Phospho-4-(cytidine 5'-diphospho)-2-C-methyl-D-erythritol + ADP (R05634, EC 2.7.1.148). Catalysed by 4-diphosphocytidyl-2-C-methyl-D-erythritol kinase: Sala_1187.
(5) 2-Phospho-4-(cytidine 5'-diphospho)-2-C-methyl-D-erythritol <=> 2-C-Methyl-D-erythritol 2,4-cyclodiphosphate. 2-Phospho-4-(cytidine 5'-diphospho)-2-C-methyl-D-erythritol <=> 2-C-Methyl-D-erythritol 2,4-cyclodiphosphate + CMP (R05637, EC 4.6.1.12). Catalysed by 2-C-methyl-D-erythritol 4-phosphate cytidylyltransferase / 2-C-methyl-D-erythritol 2,4-cyclodiphosphate synthase: Sala_1278.
(6) 2-C-Methyl-D-erythritol 2,4-cyclodiphosphate <=> 1-Hydroxy-2-methyl-2-butenyl 4-diphosphate. 2-C-Methyl-D-erythritol 2,4-cyclodiphosphate + 2 Reduced ferredoxin <=> 1-Hydroxy-2-methyl-2-butenyl 4-diphosphate + H2O + 2 Oxidized ferredoxin (R08689, EC 1.17.7.1). Catalysed by (E)-4-hydroxy-3-methylbut-2-enyl-diphosphate synthase: Sala_1848. Alternatively: 1-Hydroxy-2-methyl-2-butenyl 4-diphosphate + H2O + Oxidized flavodoxin <=> 2-C-Methyl-D-erythritol 2,4-cyclodiphosphate + Reduced flavodoxin (R10859, EC 1.17.7.3). Catalysed by (E)-4-hydroxy-3-methylbut-2-enyl-diphosphate synthase: Sala_1848.
(7) 1-Hydroxy-2-methyl-2-butenyl 4-diphosphate <=> Isopentenyl diphosphate. 1-Hydroxy-2-methyl-2-butenyl 4-diphosphate + 2 Reduced ferredoxin + 2 H+ <=> Isopentenyl diphosphate + 2 Oxidized ferredoxin + H2O (R05884, EC 1.17.7.4). Catalysed by 4-hydroxy-3-methylbut-2-en-1-yl diphosphate reductase: Sala_1136.
(8) Isopentenyl diphosphate <=> Dimethylallyl diphosphate. Reaction R01123. No gene is listed for this step.

[Reaction sequence 14 (genes listed for only part of it)]
(1) L-Aspartate <=> 4-Phospho-L-aspartate. Reaction R00480 (Sala_2144, Sala_2953), as in step 1 of reaction sequence 6.
(2) 4-Phospho-L-aspartate <=> L-Aspartate 4-semialdehyde. Reaction R02291 (Sala_2718), as in step 2 of reaction sequence 6.
(3) L-Aspartate 4-semialdehyde <=> (2S,4S)-4-Hydroxy-2,3,4,5-tetrahydrodipicolinate. L-Aspartate 4-semialdehyde + Pyruvate <=> (2S,4S)-4-Hydroxy-2,3,4,5-tetrahydrodipicolinate + H2O (R10147, EC 4.3.3.7). Catalysed by 4-hydroxy-tetrahydrodipicolinate synthase: Sala_1731.
(4) (2S,4S)-4-Hydroxy-2,3,4,5-tetrahydrodipicolinate <=> 2,3,4,5-Tetrahydrodipicolinate. 2,3,4,5-Tetrahydrodipicolinate + NAD+ + H2O <=> (2S,4S)-4-Hydroxy-2,3,4,5-tetrahydrodipicolinate + NADH + H+ (R04198, EC 1.17.1.8). Catalysed by 4-hydroxy-tetrahydrodipicolinate reductase: Sala_2747. Alternatively: 2,3,4,5-Tetrahydrodipicolinate + NADP+ + H2O <=> (2S,4S)-4-Hydroxy-2,3,4,5-tetrahydrodipicolinate + NADPH + H+ (R04199, EC 1.17.1.8). Catalysed by 4-hydroxy-tetrahydrodipicolinate reductase: Sala_2747.
(5) 2,3,4,5-Tetrahydrodipicolinate <=> LL-2,6-Diaminoheptanedioate. Reaction R07613. No gene is listed for this step.
(6) LL-2,6-Diaminoheptanedioate <=> meso-2,6-Diaminoheptanedioate (R02735, EC 5.1.1.7). Catalysed by diaminopimelate epimerase: Sala_2730.
(7) meso-2,6-Diaminoheptanedioate <=> L-Lysine. meso-2,6-Diaminoheptanedioate <=> L-Lysine + CO2 (R00451, EC 4.1.1.20). Catalysed by diaminopimelate decarboxylase: Sala_0203, Sala_1929.

[Reaction sequence 15 (genes listed for only part of it)]
(1) L-Glutamyl-tRNA(Glu) <=> (S)-4-Amino-5-oxopentanoate. Reaction R04109. No gene is listed for this step.
(2) (S)-4-Amino-5-oxopentanoate <=> 5-Aminolevulinate. Reaction R02272 (Sala_1119), as in step 3 of reaction sequence 11.
(3) 5-Aminolevulinate <=> Porphobilinogen. Reaction R00036 (Sala_2737), as in step 4 of reaction sequence 11.
(4) Porphobilinogen <=> Hydroxymethylbilane. Reaction R00084 (Sala_2876), as in step 5 of reaction sequence 11.
(5) Hydroxymethylbilane <=> Uroporphyrinogen III. Reaction R03165 (Sala_2877), as in step 6 of reaction sequence 11.
(6) Uroporphyrinogen III <=> Precorrin 2. 2 S-Adenosyl-L-methionine + Uroporphyrinogen III <=> 2 S-Adenosyl-L-homocysteine + Precorrin 2 (R03194, EC 2.1.1.107). Catalysed by uroporphyrin-III C-methyltransferase / precorrin-2 dehydrogenase / sirohydrochlorin ferrochelatase: Sala_0204; uroporphyrin-III C-methyltransferase: Sala_0772, Sala_1269.
(7) Precorrin 2 <=> Sirohydrochlorin. Precorrin 2 + NAD+ <=> Sirohydrochlorin + NADH + H+ (R03947, EC 1.3.1.76). Catalysed by uroporphyrin-III C-methyltransferase / precorrin-2 dehydrogenase / sirohydrochlorin ferrochelatase: Sala_0204.
(8) Sirohydrochlorin <=> Siroheme. Siroheme + 2 H+ <=> Fe2+ + Sirohydrochlorin (R02864, EC 4.99.1.4). Catalysed by uroporphyrin-III C-methyltransferase / precorrin-2 dehydrogenase / sirohydrochlorin ferrochelatase: Sala_0204.

[Reaction sequence 16 (genes listed for only part of it)]
(1) Chorismate <=> 4-Hydroxybenzoate. Reaction R01302. No gene is listed for this step.
(2) 4-Hydroxybenzoate + all-trans-Polyprenyl diphosphate <=> 4-Hydroxy-3-polyprenylbenzoate. all-trans-Polyprenyl diphosphate + 4-Hydroxybenzoate <=> 4-Hydroxy-3-polyprenylbenzoate + Diphosphate (R05000, EC 2.5.1.39). Catalysed by 4-hydroxybenzoate polyprenyltransferase: Sala_2271.
(3) 4-Hydroxy-3-polyprenylbenzoate <=> 2-Polyprenylphenol. Reaction R04985. No gene is listed for this step.
(4) 2-Polyprenylphenol <=> 2-Polyprenyl-6-hydroxyphenol. Reaction R08768. No gene is listed for this step.
(5) 2-Polyprenyl-6-hydroxyphenol <=> 2-Polyprenyl-6-methoxyphenol. 2-Polyprenyl-6-hydroxyphenol + S-Adenosyl-L-methionine <=> 2-Polyprenyl-6-methoxyphenol + S-Adenosyl-L-homocysteine (R08769, EC 2.1.1.222). Catalysed by 2-polyprenyl-6-hydroxyphenyl methylase / 3-demethylubiquinone-9 3-methyltransferase: Sala_2143.
(6) 2-Polyprenyl-6-methoxyphenol <=> 2-Methoxy-6-all-trans-polyprenyl-1,4-benzoquinol. 2-Polyprenyl-6-methoxyphenol + Oxygen <=> 2-Methoxy-6-all-trans-polyprenyl-1,4-benzoquinol + H2O (R12658, EC 1.14.13.-). Catalysed by 2-octaprenyl-6-methoxyphenol hydroxylase: Sala_2668.
(7) 2-Methoxy-6-all-trans-polyprenyl-1,4-benzoquinol <=> 5-Methoxy-2-methyl-3-(all-trans-polyprenyl)benzene-1,4-diol. S-Adenosyl-L-methionine + 2-Methoxy-6-all-trans-polyprenyl-1,4-benzoquinol <=> S-Adenosyl-L-homocysteine + 5-Methoxy-2-methyl-3-(all-trans-polyprenyl)benzene-1,4-diol (R09737, EC 2.1.1.201). Catalysed by demethylmenaquinone methyltransferase / 2-methoxy-6-polyprenyl-1,4-benzoquinol methylase: Sala_3186.
(8) 5-Methoxy-2-methyl-3-(all-trans-polyprenyl)benzene-1,4-diol <=> 3-Demethylubiquinol. 5-Methoxy-2-methyl-3-(all-trans-polyprenyl)benzene-1,4-diol + Reduced acceptor + Oxygen <=> 3-Demethylubiquinol + Acceptor + H2O (R12067, EC 1.14.99.60). Catalysed by 3-demethoxyubiquinol 3-hydroxylase: Sala_0572.
(9) 3-Demethylubiquinol <=> Ubiquinol. S-Adenosyl-L-methionine + 3-Demethylubiquinol <=> S-Adenosyl-L-homocysteine + Ubiquinol (R12657, EC 2.1.1.64). Catalysed by 2-polyprenyl-6-hydroxyphenyl methylase / 3-demethylubiquinone-9 3-methyltransferase: Sala_2143.

[Reaction sequence 17 (genes listed for only part of it)]
(1) Ammonia <=> L-Glutamine. ATP + L-Glutamate + Ammonia <=> ADP + Orthophosphate + L-Glutamine (R00253, EC 6.3.1.2). Catalysed by glutamine synthetase: Sala_0149, Sala_1118, Sala_1121.
(2) L-Glutamine <=> Carbamoyl phosphate. 2 ATP + L-Glutamine + HCO3- + H2O <=> 2 ADP + Orthophosphate + L-Glutamate + Carbamoyl phosphate (R00575, EC 6.3.5.5). Catalysed by carbamoyl-phosphate synthase large subunit: Sala_0985; carbamoyl-phosphate synthase small subunit: Sala_0983.
(3) Carbamoyl phosphate <=> L-Citrulline. Carbamoyl phosphate + L-Ornithine <=> Orthophosphate + L-Citrulline (R01398, EC 2.1.3.3). Catalysed by ornithine carbamoyltransferase: Sala_1358.
(4) L-Citrulline <=> N-(L-Arginino)succinate. ATP + L-Citrulline + L-Aspartate <=> AMP + Diphosphate + N-(L-Arginino)succinate (R01954, EC 6.3.4.5). Catalysed by argininosuccinate synthase: Sala_0495.
(5) N-(L-Arginino)succinate <=> L-Arginine. N-(L-Arginino)succinate <=> Fumarate + L-Arginine (R01086, EC 4.3.2.1). Catalysed by argininosuccinate lyase: Sala_0201.
(6) L-Arginine <=> CO2 + Ammonia. Reaction R13308. No gene is listed for this step.

[Reaction sequence 18]
(1) Chorismate <=> Prephenate (R01715, EC 5.4.99.5). Catalysed by chorismate mutase: Sala_0513.
(2) Prephenate <=> Phenylpyruvate. Prephenate <=> Phenylpyruvate + H2O + CO2 (R01373, EC 4.2.1.51). Catalysed by prephenate dehydratase: Sala_0622.
(3) Phenylpyruvate <=> L-Phenylalanine. L-Phenylalanine + 2-Oxoglutarate <=> Phenylpyruvate + L-Glutamate (R00694, EC 2.6.1.1, 2.6.1.9). Catalysed by aspartate aminotransferase: Sala_0172; histidinol-phosphate aminotransferase: Sala_2887.

[Reaction sequence 19 (genes listed for only part of it)]
(1) L-Valine <=> 3-Methyl-2-oxobutanoic acid. Reaction R01214 (Sala_0047), as in step 5 of reaction sequence 1.
(2) 3-Methyl-2-oxobutanoic acid <=> 2-Dehydropantoate. 5,10-Methylenetetrahydrofolate + 3-Methyl-2-oxobutanoic acid + H2O <=> Tetrahydrofolate + 2-Dehydropantoate (R01226, EC 2.1.2.11). Catalysed by 3-methyl-2-oxobutanoate hydroxymethyltransferase: Sala_2206.
(3) 2-Dehydropantoate <=> (R)-Pantoate. Reaction R02472. No gene is listed for this step.
(4) New starting compound: L-Aspartate <=> beta-Alanine. Reaction R00489. No gene is listed for this step.
(5) (R)-Pantoate + beta-Alanine <=> Pantothenate. ATP + (R)-Pantoate + beta-Alanine <=> AMP + Diphosphate + Pantothenate (R02473, EC 6.3.2.1). Catalysed by pantoate--beta-alanine ligase: Sala_3003.

[Reaction sequence 20 (genes listed for only part of it)]
(1) Dimethylallyl diphosphate + Isopentenyl diphosphate <=> Geranyl diphosphate. Dimethylallyl diphosphate + Isopentenyl diphosphate <=> Diphosphate + Geranyl diphosphate (R01658, EC 2.5.1.1). Catalysed by farnesyl diphosphate synthase: Sala_2194.
(2) Geranyl diphosphate + Isopentenyl diphosphate <=> trans,trans-Farnesyl diphosphate. Geranyl diphosphate + Isopentenyl diphosphate <=> Diphosphate + trans,trans-Farnesyl diphosphate (R02003, EC 2.5.1.10). Catalysed by farnesyl diphosphate synthase: Sala_2194.
(3) trans,trans-Farnesyl diphosphate + Isopentenyl diphosphate <=> Geranylgeranyl diphosphate. Reaction R02061. No gene is listed for this step.

[Reaction sequence 21 (genes listed for only part of it)]
(1) Lycopene <=> delta-Carotene. Reaction R06963. No gene is listed for this step.
(2) delta-Carotene <=> alpha-Carotene (R06962, EC 5.5.1.19). Catalysed by lycopene beta-cyclase: Sala_3135.
(3) alpha-Carotene <=> Zeinoxanthin. alpha-Carotene + 2 Reduced ferredoxin + H+ + Oxygen <=> Zeinoxanthin + 2 Oxidized ferredoxin + H2O (R07530, EC 1.14.15.24). Catalysed by beta-carotene 3-hydroxylase: Sala_2128.
(4) Zeinoxanthin <=> Lutein. Reaction R07531. No gene is listed for this step.

[Further reactions]
  Delta7-Avenasterol <=> 5-Dehydroavenasterol. Delta7-Avenasterol + 2 Ferrocytochrome b5 + Oxygen + 2 H+ <=> 5-Dehydroavenasterol + 2 Ferricytochrome b5 + 2 H2O (R07486, EC 1.14.19.20). Catalysed by Delta7-sterol 5-desaturase: Sala_3136.
  Episterol <=> 5-Dehydroepisterol. Episterol + 2 Ferrocytochrome b5 + Oxygen + 2 H+ <=> 5-Dehydroepisterol + 2 Ferricytochrome b5 + 2 H2O (R07491, EC 1.14.19.20). Catalysed by Delta7-sterol 5-desaturase: Sala_3136.
  Acetyl-CoA <=> Acetoacetyl-CoA. 2 Acetyl-CoA <=> CoA + Acetoacetyl-CoA (R00238, EC 2.3.1.9). Catalysed by acetyl-CoA C-acetyltransferase: Sala_0110, Sala_0781, Sala_1005, Sala_1006, Sala_1244, Sala_1637, Sala_1809, Sala_2162, Sala_2896, Sala_3158.
  2-Phosphoglycolate <=> Glycolate. 2-Phosphoglycolate + H2O <=> Glycolate + Orthophosphate (R01334, EC 3.1.3.18). Catalysed by phosphoglycolate phosphatase: Sala_1371.
  Glycine <=> L-Serine. 5,10-Methylenetetrahydrofolate + Glycine + H2O <=> Tetrahydrofolate + L-Serine (R00945, EC 2.1.2.1). Catalysed by glycine hydroxymethyltransferase: Sala_0791.
  Hydroxypyruvate <=> D-Glycerate. D-Glycerate + NAD+ <=> Hydroxypyruvate + NADH + H+ (R01388, EC 1.1.1.26). Catalysed by glyoxylate reductase: Sala_0778.
  Glycine <=> Ammonia. Glycine + Tetrahydrofolate + NAD+ <=> 5,10-Methylenetetrahydrofolate + Ammonia + CO2 + NADH + H+ (R01221, EC 1.4.1.27). Catalysed by glycine cleavage system P protein (glycine dehydrogenase) subunit 1: Sala_1868; glycine cleavage system P protein (glycine dehydrogenase) subunit 2: Sala_1867; dihydrolipoyl dehydrogenase: Sala_0121, Sala_1237, Sala_2225; glycine cleavage system T protein (aminomethyltransferase): Sala_1871; glycine cleavage system H protein: Sala_1870.
  Demethylmenaquinol <=> Menaquinol. Demethylmenaquinol + S-Adenosyl-L-methionine <=> Menaquinol + S-Adenosyl-L-homocysteine (R09736, EC 2.1.1.163). Catalysed by demethylmenaquinone methyltransferase / 2-methoxy-6-polyprenyl-1,4-benzoquinol methylase: Sala_3186.
  D-Fructose 6-phosphate <=> D-Mannose 6-phosphate. D-Mannose 6-phosphate <=> D-Fructose 6-phosphate (R00772, EC 5.3.1.8). Catalysed by mannose-6-phosphate isomerase: Sala_1592.
  D-Mannose 6-phosphate <=> D-Mannose 1-phosphate (R01818, EC 5.4.2.8). Catalysed by phosphomannomutase: Sala_3001.
  D-Mannose 1-phosphate <=> GDP-mannose. GTP + D-Mannose 1-phosphate <=> Diphosphate + GDP-mannose (R00885, EC 2.7.7.13). Catalysed by mannose-1-phosphate guanylyltransferase: Sala_1593.
  Glycine <=> 5-Aminolevulinate. Succinyl-CoA + Glycine <=> 5-Aminolevulinate + CoA + CO2 (R00830, EC 2.3.1.37). Catalysed by 5-aminolevulinate synthase: Sala_1206.
  Anthraniloyl-CoA <=> 2-Methylquinolin-4-ol. Anthraniloyl-CoA + 2 Malonyl-CoA <=> 2-Methylquinolin-4-ol + 3 CO2 + 3 CoA (R12049, EC 2.3.1.-). Catalysed by acyl carrier protein: Sala_0280, Sala_1932, Sala_2170.
  Indoleglycerol phosphate <=> Indole. Indoleglycerol phosphate <=> Indole + D-Glyceraldehyde 3-phosphate (R02340, EC 4.2.1.20). Catalysed by tryptophan synthase alpha chain: Sala_1063; tryptophan synthase beta chain: Sala_1064.
  L-Methionine <=> S-Adenosyl-L-methionine. Orthophosphate + Diphosphate + S-Adenosyl-L-methionine <=> ATP + L-Methionine + H2O (R00177, EC 2.5.1.6). Catalysed by S-adenosylmethionine synthetase: Sala_3139.
  L-Tryptophan <=> 7-Chloro-L-tryptophan. L-Tryptophan + FADH2 + Cl- + Oxygen + H+ <=> 7-Chloro-L-tryptophan + FAD + 2 H2O (R09570, EC 1.14.19.9). Catalysed by tryptophan 7-halogenase: Sala_0182, Sala_0740, Sala_0915, Sala_0918.
  Canthaxanthin <=> Phoenicoxanthin. Canthaxanthin + 2 Reduced ferredoxin + H+ + Oxygen <=> Phoenicoxanthin + 2 Oxidized ferredoxin + H2O (R07568, EC 1.14.15.24). Catalysed by beta-carotene 3-hydroxylase: Sala_2128.
  Phoenicoxanthin <=> Astaxanthin. Phoenicoxanthin + 2 Reduced ferredoxin + H+ + Oxygen <=> Astaxanthin + 2 Oxidized ferredoxin + H2O (R07572, EC 1.14.15.24). Catalysed by beta-carotene 3-hydroxylase: Sala_2128.
  L-Arogenate <=> L-Tyrosine. L-Arogenate + NAD+ <=> L-Tyrosine + CO2 + NADH + H+ (R00732, EC 1.3.1.43). Catalysed by cyclohexadieny/prephenate dehydrogenase: Sala_2888.
  L-Arogenate <=> L-Phenylalanine. L-Arogenate <=> L-Phenylalanine + H2O + CO2 (R00691, EC 4.2.1.51). Catalysed by prephenate dehydratase: Sala_0622.
  L-Glutamate + L-Cysteine => gamma-L-Glutamyl-L-cysteine. ATP + L-Glutamate + L-Cysteine <=> ADP + Orthophosphate + gamma-L-Glutamyl-L-cysteine (R00894, EC 6.3.2.2). Catalysed by glutamate---cysteine ligase: Sala_2277.
  L-Histidine => Hercynine. L-Histidine + 3 S-Adenosyl-L-methionine + H+ <=> Hercynine + 3 S-Adenosyl-L-homocysteine (R01169, EC 2.1.1.44). Catalysed by L-histidine Nalpha-methyltransferase: Sala_3088.
  trans,trans-Farnesyl diphosphate <=> di-trans,poly-cis-Undecaprenyl diphosphate. trans,trans-Farnesyl diphosphate + 8 Isopentenyl diphosphate <=> di-trans,poly-cis-Undecaprenyl diphosphate + 8 Diphosphate (R06447, EC 2.5.1.31). Catalysed by undecaprenyl diphosphate synthase: Sala_1956.
  trans,trans-Farnesyl diphosphate <=> all-trans-Octaprenyl diphosphate. trans,trans-Farnesyl diphosphate + 5 Isopentenyl diphosphate <=> all-trans-Octaprenyl diphosphate + 5 Diphosphate (R09248, EC 2.5.1.90). Catalysed by octaprenyl-diphosphate synthase: Sala_0514.

This pathway is Biosynthesis of secondary metabolites - Sphingopyxis alaskensis.
KEGG pathway sal01110
Class: Pathway map
